Vitamin B12 metabolism in Lachnoclostridium nov ERR171262
Subsystem of AGORA2 Lachnoclostridium nov ERR171262, a genome-scale metabolic model of Lachnoclostridium nov ERR171262, version 2.01. It holds 24 reactions and 16 genes.
Reactions are grouped by the subsystem they have in other AGORA2 strains.

1. Cobinamide adenyltransferase (CBIAT), EC 2.5.1.17
   ATP + Cobinamide + H+ <-> Adenosyl cobinamide + triphosphate(5-)  (cytoplasm)
   Genes: ERR171262.contigs.RAST.CDS.5658 or ERR171262.contigs.RAST.CDS.5375

2. Adenosyl cobinamide kinase (ADOCBIK), EC 2.7.1.156
   Adenosyl cobinamide + ATP -> Adenosyl cobinamide phosphate + ADP + H+  (cytoplasm)
   Genes: ERR171262.contigs.RAST.CDS.5317

3. Adenosyl cobinamide phosphate guanyltransferase (ACBIPGT), EC 2.7.1.156
   Adenosyl cobinamide phosphate + GTP + H+ -> Adenosine-GDP-cobinamide + Diphosphate  (cytoplasm)
   Genes: ERR171262.contigs.RAST.CDS.5317

4. Adenosylcobalamin 5-phosphate synthase (ADOCBLS), EC 3.1.3.73
   Adenosine-GDP-cobinamide + N1-(alpha-D-ribosyl)-5,6-dimethylbenzimidazole -> Adenosylcobalamin + GMP + H+  (cytoplasm)
   Genes: ERR171262.contigs.RAST.CDS.5318

5. Adenosyl cobinamide kinase (GTP) (ADOCBIK2), EC 2.7.1.156
   Adenosyl cobinamide + GTP -> Adenosyl cobinamide phosphate + GDP + H+  (cytoplasm)
   Genes: ERR171262.contigs.RAST.CDS.5317

6. precorrin-4 C11-methyltransferase (CPC4MT), EC 2.1.1.133
   S-Adenosyl-L-methionine + cobalt-precorrin 4 -> S-Adenosyl-L-homocysteine + cobalt-precorrin 5 + H+  (cytoplasm)
   Genes: ERR171262.contigs.RAST.CDS.5312

7. S adenosyl L methionine precorrin 1 C methyltransferase (P1CM)
   S-Adenosyl-L-methionine + Precorrin 1 <-> S-Adenosyl-L-homocysteine + dihydrosirohydrochlorin  (cytoplasm)
   Genes: ERR171262.contigs.RAST.CDS.4630 or ERR171262.contigs.RAST.CDS.4632

8. S adenosyl L methionine uroporphyrinogen III C methyltransferase (UPP3MT3)
   S-Adenosyl-L-methionine + Uroporphyrinogen III <-> S-Adenosyl-L-homocysteine + H+ + Precorrin 1  (cytoplasm)
   Genes: ERR171262.contigs.RAST.CDS.4630 or ERR171262.contigs.RAST.CDS.4632

9. precorrin-2 C20-methyltransferase (PC20M), EC 2.1.1.130
   S-Adenosyl-L-methionine + dihydrosirohydrochlorin -> S-Adenosyl-L-homocysteine + H+ + Precorrin 3 A  (cytoplasm)
   Genes: ERR171262.contigs.RAST.CDS.1601

10. precorrin-6Y C5,15-methyltransferase (decarboxylating) (CPC6MT), EC 2.1.1.132
   2 S-Adenosyl-L-methionine + cobalt-dihydro-precorrin 6 -> 2 S-Adenosyl-L-homocysteine + CO2 + cobalt-precorrin 8 + H+  (cytoplasm)
   Genes: ERR171262.contigs.RAST.CDS.5314

11. precorrin-8X methylmutase (CPC8MM), EC 5.4.1.2
   cobalt-precorrin 8 <-> Cobyrinate  (cytoplasm)
   Genes: ERR171262.contigs.RAST.CDS.5323

12. Oxygen Independent coproporphyrinogen-III oxidase (CPPPGO2), EC 1.3.99.22
   2 S-Adenosyl-L-methionine + Coproporphyrinogen III -> 2 CO2 + 2 5-Deoxyadenosine + 2 L-methionine + Protoporphyrinogen IX  (cytoplasm)

13. cob(I)yrinic acid a,c-diamide adenosyltransferase (CYRDAAT), EC 2.5.1.17
   ATP + Cob(I)yrinate a,c diamide + H+ -> Adenosyl cobyrinate diamide + triphosphate(5-)  (cytoplasm)
   Genes: ERR171262.contigs.RAST.CDS.5375 or ERR171262.contigs.RAST.CDS.5658

14. adenosylcobyric acid synthase (glutamine-hydrolysing) (ADCYRS), EC 6.3.5.10
   Adenosyl cobyrinate diamide + 4 ATP + 4 L-glutamine + 4 H2O -> adenosyl-cobyric acid + 4 ADP + 4 L-glutamate + 4 H+ + 4 phosphate  (cytoplasm)
   Genes: ERR171262.contigs.RAST.CDS.5322

15. adenosylcobinamide-phosphate synthase (ADCPS1), EC 6.3.1.10
   adenosyl-cobyric acid + 1-Aminopropan-2-ol + ATP -> Adenosyl cobinamide + ADP + H+ + phosphate  (cytoplasm)
   Genes: ERR171262.contigs.RAST.CDS.5320

16. adenosylcobinamide-phosphate synthase (ADCPS2), EC 6.3.1.10
   adenosyl-cobyric acid + D-1-Aminopropan-2-ol O-phosphate + ATP -> Adenosyl cobinamide phosphate + ADP + H+ + phosphate  (cytoplasm)
   Genes: ERR171262.contigs.RAST.CDS.5320

17. precorrin-4 C11-methyltransferase (PC11M), EC 2.1.1.133
   S-Adenosyl-L-methionine + Precorrin 4 -> S-Adenosyl-L-homocysteine + H+ + Precorrin 5  (cytoplasm)
   Genes: ERR171262.contigs.RAST.CDS.5312

18. precorrin-6Y C5,15-methyltransferase (decarboxylating) (PC6YM), EC 2.1.1.132
   2 S-Adenosyl-L-methionine + Precorrin 6B -> 2 S-Adenosyl-L-homocysteine + CO2 + 2 H+ + Precorrin 8  (cytoplasm)
   Genes: ERR171262.contigs.RAST.CDS.5314 or ERR171262.contigs.RAST.CDS.5314

19. precorrin-8X methylmutase (PC8XM), EC 5.4.1.2
   H+ + Precorrin 8 -> Hydrogenobyrinate  (cytoplasm)
   Genes: ERR171262.contigs.RAST.CDS.5323

20. alpha-ribazole 5-phosphate phosphatase (RZ5PP), EC 3.1.3.-
   N1-(5-Phospho-alpha-D-ribosyl)-5,6-dimethylbenzimidazole + H2O -> phosphate + N1-(alpha-D-ribosyl)-5,6-dimethylbenzimidazole  (cytoplasm)
   Genes: ERR171262.contigs.RAST.CDS.4669

21. sirohydrochlorin cobaltochelatase, irreversible (SHCHCC2), EC 4.99.1.3
   Co2+ + sirohydrochlorin -> cobalt-precorrin 2 + H+  (cytoplasm)
   Genes: ERR171262.contigs.RAST.CDS.1595 or ERR171262.contigs.RAST.CDS.1594

22. precorrin-2 C20-methyltransferase (CPC2MT), EC 2.1.1.130
   S-Adenosyl-L-methionine + cobalt-precorrin 2 -> S-Adenosyl-L-homocysteine + cobalt-precorrin 3 + H+  (cytoplasm)
   Genes: ERR171262.contigs.RAST.CDS.1601

23. sirohydrochlorin ferrochelatase (SHCHF), EC 2.1.1.107, 1.3.1.76, 4.99.1.4
   Fe2+ + sirohydrochlorin -> 3 H+ + Siroheme  (cytoplasm)
   Genes: ERR171262.contigs.RAST.CDS.4632 or ERR171262.contigs.RAST.CDS.1594

24. threonine-phosphate decarboxylase (THRPD), EC 4.1.1.81
   H+ + L-Threonine O-3-phosphate -> D-1-Aminopropan-2-ol O-phosphate + CO2  (cytoplasm)
   Genes: ERR171262.contigs.RAST.CDS.5321

Genes: ERR171262.contigs.RAST.CDS.5317, ERR171262.contigs.RAST.CDS.5320, ERR171262.contigs.RAST.CDS.5322, ERR171262.contigs.RAST.CDS.5318, ERR171262.contigs.RAST.CDS.5658, ERR171262.contigs.RAST.CDS.5375, ERR171262.contigs.RAST.CDS.1601, ERR171262.contigs.RAST.CDS.5312, ERR171262.contigs.RAST.CDS.5314, ERR171262.contigs.RAST.CDS.5323, ERR171262.contigs.RAST.CDS.4630, ERR171262.contigs.RAST.CDS.4632, ERR171262.contigs.RAST.CDS.4669, ERR171262.contigs.RAST.CDS.1595, ERR171262.contigs.RAST.CDS.1594, ERR171262.contigs.RAST.CDS.5321